One subsystem of AGORA2 Escherichia coli DEC1E, a genome-scale metabolic model of Escherichia coli DEC1E, version 2.01: 4 reactions and 6 genes.

- 4-hydroxybenzoate + proton <=> Carbon dioxide + Phenol in the cytosol. 4 hydroxybenzoate carboxy lyase phenol forming, encoded by BF02_RS01050.
- 4-nitrophenyl phosphate(2-) + Water => proton + hydrogenphosphate + 4-Hydroxynitrobenzene, p-Nitrophenol in the cytosol. 4-Nitrophenyl phosphate phosphohydrolase (EC 3.1.3.1, 3.1.3.2, 3.1.3.41), encoded by (BF02_RS21175 or WP_000814404.1) or WP_000114251.1.
- anthranilate + ATP <=> N-Adenylylanthranilate + Diphosphate in the cytosol. ATP:anthranilate N-adenylyltransferase, encoded by BF02_RS21990.
- Benzamide + Water => benzoate + Ammonium in the cytosol. Acylamide aminohydrolase (EC 3.5.1.4), encoded by BF02_RS21710.

Subsystem: Aminobenzoate degradation